L-valine biosynthesis in an organism or community that the file does not name
Subsystem of GCA_000026225.1 (dienerlab/2026_strain_course), a genome-scale metabolic model of an organism or community that the file does not name. It holds 21 reactions and 11 genes.

- 2-Oxoglutarate + L-Leucine <-> L-Glutamate + 4MOP in the cytosol. L-Leucine:2-oxoglutarate aminotransferase (EC 2.6.1.6, 2.6.1.42), encoded by CU928158_2_3543 or CU928158_2_3919 or CU928158_2_997.
- 2-Oxoglutarate + L-Valine <-> L-Glutamate + 3-Methyl-2-oxobutanoate in the cytosol. L-Valine:2-oxoglutarate aminotransferase (EC 2.6.1.6, 2.6.1.42), encoded by CU928158_2_3543 or CU928158_2_3919 or CU928158_2_997.
- 2-Oxoglutarate + L-Isoleucine <-> L-Glutamate + 3MOP in the cytosol. L-Isoleucine:2-oxoglutarate aminotransferase (EC 2.6.1.6, 2.6.1.42), encoded by CU928158_2_3543 or CU928158_2_3919 or CU928158_2_997.
- NADP + (2R)-2,3-dihydroxy-3-methylbutanoate <-> H+ + NADPH + (2S)-2-hydroxy-2-methyl-3-oxobutanoate in the cytosol. (R)-2,3-Dihydroxy-3-methylbutanoate:NADP+ oxidoreductase (isomerizing) (EC 1.1.1.86), encoded by CU928158_2_3539.
- TPP + (2S)-2-hydroxy-2-methyl-3-oxobutanoate <-> Pyruvate + 2-Hydroxyethyl-ThPP in the cytosol. (S)-2-Acetolactate pyruvate-lyase (carboxylating) (EC 2.2.1.6), encoded by (CU928158_2_3545 or CU928158_2_3753 or CU928158_2_94 or CU928158_2_945) and CU928158_2_95.
- H+ + 2 Pyruvate -> CO2 + ALCTT in the cytosol. pyruvate:pyruvate acetaldehydetransferase (decarboxylating) (EC 2.2.1.6), encoded by (CU928158_2_3545 or CU928158_2_3753 or CU928158_2_94 or CU928158_2_945) and CU928158_2_95.
- ALCTT + TPP <-> Pyruvate + 2-Hydroxyethyl-ThPP in the cytosol. 2-Acetolactate pyruvate-lyase (carboxylating) (EC 2.2.1.6), encoded by (CU928158_2_3545 or CU928158_2_3753 or CU928158_2_94 or CU928158_2_945) and CU928158_2_95.
- H+ + Pyruvate + TPP -> CO2 + 2-Hydroxyethyl-ThPP in the cytosol. pyruvate:thiamin diphosphate acetaldehydetransferase (decarboxylating) (EC 2.2.1.6), encoded by (CU928158_2_3545 or CU928158_2_3753 or CU928158_2_94 or CU928158_2_945) and CU928158_2_95.
- 2-Hydroxyethyl-ThPP + 2-Oxobutyrate <-> TPP + 2-Aceto-2-hydroxybutanoate in the cytosol. (S)-2-Aceto-2-hydroxybutanoate pyruvate-lyase (carboxylating) (EC 2.2.1.6), encoded by (CU928158_2_3545 or CU928158_2_3753 or CU928158_2_94 or CU928158_2_945) and CU928158_2_95.
- 2-Aceto-2-hydroxybutanoate <-> (R)-3-Hydroxy-3-methyl-2-oxopentanoate in the cytosol. (S)-2-Aceto-2-hydroxybutanoate:NADP+ oxidoreductase (isomerizing) (EC 1.1.1.86), encoded by CU928158_2_3539.
- NADP + 2,3-Dihydroxy-3-methylvalerate <-> H+ + NADPH + (R)-3-Hydroxy-3-methyl-2-oxopentanoate in the cytosol. (R)-2,3-Dihydroxy-3-methylpentanoate:NADP+ oxidoreductase (isomerizing) (EC 1.1.1.86), encoded by CU928158_2_3539.
- H+ + NADPH + 2-Aceto-2-hydroxybutanoate <-> NADP + 2,3-Dihydroxy-3-methylvalerate in the cytosol. ketol-acid reductoisomerase (2-Acetolactate) (EC 1.1.1.86), encoded by CU928158_2_3539.
- 2,3-Dihydroxy-3-methylvalerate -> H2O + 3MOP in the cytosol. (R)-2,3-Dihydroxy-3-methylpentanoate hydro-lyase (EC 4.2.1.9), encoded by CU928158_2_1140 or CU928158_2_3542.
- 2,3-Dihydroxy-3-methylvalerate -> H2O + (R)-2-Oxo-3-methylpentanoate in the cytosol. dihydroxy-acid dehydratase (2,3-dihydroxy-3-methylpentanoate) (EC 4.2.1.9), encoded by CU928158_2_1140 or CU928158_2_3542.
- H+ + Pyruvate + 2-Oxobutyrate -> CO2 + 2-Aceto-2-hydroxybutanoate in the cytosol. pyruvate:2-oxobutanoate acetaldehydetransferase (decarboxylating) (EC 2.2.1.6), encoded by (CU928158_2_3545 or CU928158_2_3753 or CU928158_2_94 or CU928158_2_945) and CU928158_2_95.
- H+ + 2 Pyruvate -> CO2 + (2S)-2-hydroxy-2-methyl-3-oxobutanoate in the cytosol. pyruvate:pyruvate acetaldehydetransferase (decarboxylating) (EC 2.2.1.6), encoded by (CU928158_2_3545 or CU928158_2_3753 or CU928158_2_94 or CU928158_2_945) and CU928158_2_95.
- (2S)-2-hydroxy-2-methyl-3-oxobutanoate <-> 2-Oxo-3-hydroxyisovalerate in the cytosol. (S)-2-Acetolactate methylmutase (EC 1.1.1.86), encoded by CU928158_2_3539.
- NADP + 2,3-Dihydroxy-isovalerate <-> H+ + NADPH + 2-Oxo-3-hydroxyisovalerate in the cytosol. (R)-2,3-Dihydroxy-3-methylbutanoate:NADP+ oxidoreductase (isomerizing) (EC 1.1.1.86), encoded by CU928158_2_3539.
- H+ + ALCTT + NADPH -> NADP + 2,3-Dihydroxy-isovalerate in the cytosol. 2,3-Dihydroxy-3-methylbutanoate:NADP+ oxidoreductase (isomerizing) (EC 1.1.1.86), encoded by CU928158_2_3539.
- 2,3-Dihydroxy-isovalerate -> H2O + 3-Methyl-2-oxobutanoate in the cytosol. 2,3-Dihydroxy-3-methylbutanoate hydro-lyase (EC 4.2.1.9), encoded by CU928158_2_1140 or CU928158_2_3542.
- (2R)-2,3-dihydroxy-3-methylbutanoate -> H2O + 3-Methyl-2-oxobutanoate in the cytosol. (R)-2,3-Dihydroxy-3-methylbutanoate hydro-lyase (EC 4.2.1.9), encoded by CU928158_2_1140 or CU928158_2_3542.

Genes: CU928158_2_3545, CU928158_2_3753, CU928158_2_94, CU928158_2_945, CU928158_2_95, CU928158_2_3543, CU928158_2_3919, CU928158_2_997, CU928158_2_1140, CU928158_2_3542, CU928158_2_3539